One subsystem of Model Exported from COBRA Toolbox (duartetorreserick/Genome-scale_metabolic_reconstruction), a genome-scale metabolic model of an organism or community that the file does not name: 6 reactions and 7 genes.
The model file names no subsystems; reactions are grouped by the subsystem or pathway that their identifiers have in BiGG, VMH, KEGG or MetaCyc, so a group may be only a fragment of its pathway.

reaction | equation | compartment | EC | gene rule | PMID
3-PHOSPHOGLYCERATE-PHOSPHATASE-RXN | H2O + 3-phospho-D-glycerate → phosphate + (R)-glycerate | cytosol | 3.1.3.38 | - | -
5.1.1.18-RXN | L-serine → D-serine | cytosol | 5.1.1.18 | G_PHVUL.002G288200 [PHVUL.002G288200] | -
D-serine ammonia-lyase | D-serine → pyruvate + ammonium | cytosol | 4.3.1.18 | G_PHVUL.002G288200 [PHVUL.002G288200] | -
1.4.3.19-RXN | H2O + oxygen + glycine → ammonium + glyoxylate + hydrogen peroxide | cytosol | 1.4.3.19 | G_PHVUL.L001686 [PHVUL.L001686] | -
L-Serine hydro-lyase (adding indoleglycerol-phosphate) | L-serine + (1S,2R)-1-C-(indol-3-yl)glycerol 3-phosphate ⇌ H2O + D-glyceraldehyde 3-phosphate + L-tryptophan | cytosol | 4.2.1.20 | G_PHVUL.002G048100 [PHVUL.002G048100] or G_PHVUL.006G037600 [PHVUL.006G037600] or G_PHVUL.006G040500 [PHVUL.006G040500] or G_PHVUL.001G156200 [PHVUL.001G156200] or G_PHVUL.004G048300 [PHVUL.004G048300] | -
4.3.1.17-RXN | L-serine → pyruvate + ammonium | cytosol | 4.3.1.17 | G_PHVUL.002G288200 [PHVUL.002G288200] | -

Subsystem: Glycine, serine and threonine metabolism